Degradation of aromatic compounds - Flavivirga abyssicola
KEGG pathway fay01220
Organism: Flavivirga abyssicola (Prokaryotes > Bacteria > Bacteroidota > Flavivirga)
The steps and any description are KEGG's general ones. This genome's genes are matched to them by orthology.
Class: Pathway map

Microorganisms are known to be capable of degrading diverse chemical substances including man-made chemicals in the environment that are mostly aromatic compounds. This diagram illustrates combination patterns of reaction modules for biodegradation of aromatic compounds, consisting of three main types of ring dihydroxylation modules, followed by meta- or ortho-cleavage modules, together with an optional preprocessing module for converting methyl group to carboxyl group on the aromatic ring.

## Reactions
* 2-Hydroxymuconate semialdehyde => 2-Hydroxymuconate. 2-Hydroxymuconate semialdehyde + NAD+ + H2O <=> 2-Hydroxymuconate + NADH + H+ (R02762, EC 1.2.1.85). Catalysed by aminomuconate-semialdehyde/2-hydroxymuconate-6-semialdehyde dehydrogenase: Q4Q34_02565.
* 2-Hydroxymuconate <=> gamma-Oxalocrotonate (R03966, EC 5.3.2.6). Catalysed by 4-oxalocrotonate tautomerase: dmpI (Q4Q34_04940), Q4Q34_07470.
* 2-Hydroxy-5-methyl-cis,cis-muconic semialdehyde => 2-Hydroxy-5-methyl-cis,cis-muconate. 2-Hydroxy-5-methyl-cis,cis-muconic semialdehyde + NAD+ + H2O <=> 2-Hydroxy-5-methyl-cis,cis-muconate + NADH + H+ (R05353, EC 1.2.1.85). Catalysed by aminomuconate-semialdehyde/2-hydroxymuconate-6-semialdehyde dehydrogenase: Q4Q34_02565.
* 2-Hydroxy-5-methyl-cis,cis-muconate <=> 2-Oxo-5-methyl-cis-muconate (R05389, EC 5.3.2.6). Catalysed by 4-oxalocrotonate tautomerase: dmpI, Q4Q34_07470.
* trans-3-Hydroxycinnamate => trans-2,3-Dihydroxycinnamate. trans-3-Hydroxycinnamate + Oxygen + NADH + H+ <=> trans-2,3-Dihydroxycinnamate + H2O + NAD+ (R06787, EC 1.14.13.127). Catalysed by 3-(3-hydroxy-phenyl)propionate hydroxylase: Q4Q34_10725.
* 2-Hydroxy-6-ketononatrienedioate => 2-Hydroxy-2,4-pentadienoate. 2-Hydroxy-6-ketononatrienedioate + H2O <=> 2-Hydroxy-2,4-pentadienoate + Fumarate (R06789, EC 3.7.1.14). Catalysed by 2-hydroxy-6-oxonona-2,4-dienedioate hydrolase: Q4Q34_03065.
* Succinate + 2-Hydroxy-2,4-pentadienoate => 2-Hydroxy-6-oxonona-2,4-diene-1,9-dioate. 2-Hydroxy-2,4-pentadienoate + Succinate <=> 2-Hydroxy-6-oxonona-2,4-diene-1,9-dioate + H2O (R02603, EC 3.7.1.14). Catalysed by 2-hydroxy-6-oxonona-2,4-dienedioate hydrolase: Q4Q34_03065.
* 3-(3-Hydroxyphenyl)propanoic acid => 3-(2,3-Dihydroxyphenyl)propanoate. 3-(3-Hydroxyphenyl)propanoic acid + Oxygen + NADH + H+ <=> 3-(2,3-Dihydroxyphenyl)propanoate + H2O + NAD+ (R06786, EC 1.14.13.127). Catalysed by 3-(3-hydroxy-phenyl)propionate hydroxylase: Q4Q34_10725.
